Pathway: Microbial metabolism in diverse environments - Cellulomonas gilvus (part 1 of 2)
KEGG pathway cga01120
Organism: Cellulomonas gilvus (Prokaryotes > Bacteria > Actinomycetota > Cellulomonas)
Derived from the reference map by orthology, which does not show that the pathway is active here.
Only part of this genome's gene assignments is listed here.
Class: Pathway map

Pentose phosphate pathway (Pentose phosphate cycle) (module M00004, complete in this genome)
(1) beta-D-Glucose 6-phosphate <=> D-Glucono-1,5-lactone 6-phosphate. beta-D-Glucose 6-phosphate + NADP+ <=> D-Glucono-1,5-lactone 6-phosphate + NADPH + H+ (R02736, EC 1.1.1.363, 1.1.1.49). Catalysed by glucose-6-phosphate 1-dehydrogenase: Celgi_1649. Alternatively: beta-D-Glucose 6-phosphate + NAD+ <=> D-Glucono-1,5-lactone 6-phosphate + NADH + H+ (R10907, EC 1.1.1.363). Catalysed by glucose-6-phosphate 1-dehydrogenase: Celgi_1649.
(2) D-Glucono-1,5-lactone 6-phosphate <=> 6-Phospho-D-gluconate. D-Glucono-1,5-lactone 6-phosphate + H2O <=> 6-Phospho-D-gluconate (R02035, EC 3.1.1.31). Catalysed by 6-phosphogluconolactonase: Celgi_1647.
(3) 6-Phospho-D-gluconate <=> D-Ribulose 5-phosphate. 6-Phospho-D-gluconate + NADP+ <=> D-Ribulose 5-phosphate + CO2 + NADPH + H+ (R01528, EC 1.1.1.44). Catalysed by 6-phosphogluconate dehydrogenase: Celgi_0003, Celgi_1489. Alternatively: 6-Phospho-D-gluconate + NAD+ <=> D-Ribulose 5-phosphate + CO2 + NADH + H+ (R10221, EC 1.1.1.343). Catalysed by 6-phosphogluconate dehydrogenase: Celgi_0003, Celgi_1489.
(4) D-Ribulose 5-phosphate <=> D-Xylulose 5-phosphate (R01529, EC 5.1.3.1). Catalysed by ribulose-phosphate 3-epimerase: Celgi_1769.
(5) From the product of step 3: D-Ribulose 5-phosphate <=> D-Ribose 5-phosphate. D-Ribose 5-phosphate <=> D-Ribulose 5-phosphate (R01056, EC 5.3.1.6). Catalysed by ribose 5-phosphate isomerase B: Celgi_2192.
(6) D-Ribose 5-phosphate + D-Xylulose 5-phosphate <=> Sedoheptulose 7-phosphate + D-Glyceraldehyde 3-phosphate. Sedoheptulose 7-phosphate + D-Glyceraldehyde 3-phosphate <=> D-Ribose 5-phosphate + D-Xylulose 5-phosphate (R01641, EC 2.2.1.1). Catalysed by transketolase: Celgi_1651.
(7) Sedoheptulose 7-phosphate + D-Glyceraldehyde 3-phosphate <=> D-Erythrose 4-phosphate + D-Fructose 6-phosphate (R08575, EC 2.2.1.2). Catalysed by transaldolase: Celgi_1650.
(8) D-Erythrose 4-phosphate + D-Xylulose 5-phosphate <=> D-Fructose 6-phosphate + D-Glyceraldehyde 3-phosphate. D-Fructose 6-phosphate + D-Glyceraldehyde 3-phosphate <=> D-Erythrose 4-phosphate + D-Xylulose 5-phosphate (R01067, EC 2.2.1.1). Catalysed by transketolase: Celgi_1651.
(9) D-Fructose 6-phosphate <=> alpha-D-Glucose 6-phosphate. alpha-D-Glucose 6-phosphate <=> D-Fructose 6-phosphate (R13199, EC 5.3.1.9). Catalysed by glucose-6-phosphate isomerase: Celgi_2247.
(10) alpha-D-Glucose 6-phosphate <=> beta-D-Glucose 6-phosphate (R02739, EC 5.3.1.9). Catalysed by glucose-6-phosphate isomerase: Celgi_2247.

Dissimilatory nitrate reduction, nitrate => ammonia (module M00530, complete in this genome)
(1) Nitrate <=> Nitrite. Nitrite + Acceptor + H2O <=> Nitrate + Reduced acceptor (R00798, EC 1.7.99.-). Catalysed by nitrate reductase / nitrite oxidoreductase, alpha subunit: Celgi_3024; nitrate reductase / nitrite oxidoreductase, beta subunit: Celgi_3023; nitrate reductase gamma subunit: Celgi_3021. Alternatively: Nitrate + Hydroquinone <=> Nitrite + Quinone + H2O (R09497, EC 1.7.5.1). Catalysed by nitrate reductase / nitrite oxidoreductase, alpha subunit: Celgi_3024; nitrate reductase / nitrite oxidoreductase, beta subunit: Celgi_3023; nitrate reductase gamma subunit: Celgi_3021.
(2) Nitrite <=> Ammonia. Ammonia + 3 NAD+ + 2 H2O <=> Nitrite + 3 NADH + 3 H+ (R00787, EC 1.7.1.15). Catalysed by nitrite reductase (NADH) large subunit: Celgi_1031, Celgi_2771; nitrite reductase (NADH) small subunit: Celgi_1032.

Phosphate acetyltransferase-acetate kinase pathway, acetyl-CoA => acetate (module M00579, complete in this genome)
(1) Acetyl-CoA <=> Acetyl phosphate. Acetyl-CoA + Orthophosphate <=> CoA + Acetyl phosphate (R00230, EC 2.3.1.8). Catalysed by phosphate acetyltransferase: Celgi_0901.
(2) Acetyl phosphate <=> Acetate. ATP + Acetate <=> ADP + Acetyl phosphate (R00315, EC 2.7.2.1). Catalysed by acetate kinase: Celgi_0900.

CAM (Crassulacean acid metabolism), dark (module M00168, complete in this genome)
(1) Phosphoenolpyruvate + CO2 <=> Oxaloacetate. Orthophosphate + Oxaloacetate <=> H2O + Phosphoenolpyruvate + CO2 (R00345, EC 4.1.1.31). Catalysed by phosphoenolpyruvate carboxylase: Celgi_1195.
(2) Oxaloacetate <=> (S)-Malate. (S)-Malate + NAD+ <=> Oxaloacetate + NADH + H+ (R00342, EC 1.1.1.37). Catalysed by malate dehydrogenase: Celgi_0934, Celgi_1856.

Reductive pentose phosphate cycle (Calvin cycle) (module M00165, partly present)
(1) CO2 + D-Ribulose 1,5-bisphosphate <=> 3-Phospho-D-glycerate. Reaction R00024.
(2) 3-Phospho-D-glycerate <=> 3-Phospho-D-glyceroyl phosphate. ATP + 3-Phospho-D-glycerate <=> ADP + 3-Phospho-D-glyceroyl phosphate (R01512, EC 2.7.2.3). Catalysed by phosphoglycerate kinase: Celgi_1642.
(3) 3-Phospho-D-glyceroyl phosphate <=> D-Glyceraldehyde 3-phosphate. D-Glyceraldehyde 3-phosphate + Orthophosphate + NAD+ <=> 3-Phospho-D-glyceroyl phosphate + NADH + H+ (R01061, EC 1.2.1.12). Catalysed by glyceraldehyde 3-phosphate dehydrogenase (phosphorylating): Celgi_1641.
(4) D-Glyceraldehyde 3-phosphate <=> Glycerone phosphate (R01015, EC 5.3.1.1). Catalysed by triosephosphate isomerase (TIM): Celgi_1643.
(5) D-Glyceraldehyde 3-phosphate + Glycerone phosphate <=> D-Fructose 1,6-bisphosphate. D-Fructose 1,6-bisphosphate <=> Glycerone phosphate + D-Glyceraldehyde 3-phosphate (R01068, EC 4.1.2.13). Catalysed by fructose-bisphosphate aldolase, class II: Celgi_2759.
(6) D-Fructose 1,6-bisphosphate <=> D-Fructose 6-phosphate. Reaction R00762.
(7) D-Fructose 6-phosphate + D-Glyceraldehyde 3-phosphate <=> D-Erythrose 4-phosphate + D-Xylulose 5-phosphate. Reaction R01067 (Celgi_1651), as in step 8 of module M00004.
(8) D-Erythrose 4-phosphate + Glycerone phosphate <=> Sedoheptulose 1,7-bisphosphate. Sedoheptulose 1,7-bisphosphate <=> Glycerone phosphate + D-Erythrose 4-phosphate (R01829, EC 4.1.2.13). Catalysed by fructose-bisphosphate aldolase, class II: Celgi_2759.
(9) From the product of step 7: D-Erythrose 4-phosphate + D-Fructose 6-phosphate <=> Sedoheptulose 7-phosphate + D-Glyceraldehyde 3-phosphate. Reaction R08575 (Celgi_1650), as in step 7 of module M00004.
(10) From the product of step 8: Sedoheptulose 1,7-bisphosphate <=> Sedoheptulose 7-phosphate. Reaction R01845.
(11) Sedoheptulose 7-phosphate + D-Glyceraldehyde 3-phosphate <=> D-Ribose 5-phosphate + D-Xylulose 5-phosphate. Reaction R01641 (Celgi_1651), as in step 6 of module M00004.
(12) D-Ribose 5-phosphate <=> D-Ribulose 5-phosphate. Reaction R01056 (Celgi_2192), as in step 5 of module M00004.
(13) From the product of step 11: D-Xylulose 5-phosphate <=> D-Ribulose 5-phosphate. Reaction R01529 (Celgi_1769), as in step 4 of module M00004.
(14) D-Ribulose 5-phosphate <=> D-Ribulose 1,5-bisphosphate. Reaction R01523.

Reductive citrate cycle (Arnon-Buchanan cycle) (module M00173, partly present)
(1) Acetyl-CoA <=> Pyruvate. Reaction R01196 or R10866.
(2) Pyruvate <=> Phosphoenolpyruvate. ATP + Pyruvate + Orthophosphate <=> AMP + Phosphoenolpyruvate + Diphosphate (R00206, EC 2.7.9.1). Catalysed by pyruvate, orthophosphate dikinase: Celgi_1235.
(3) Phosphoenolpyruvate <=> Oxaloacetate. Reaction R00345 (Celgi_1195), as in step 1 of module M00168.
(4) Oxaloacetate <=> (S)-Malate. Reaction R00342 (Celgi_0934, Celgi_1856), as in step 2 of module M00168.
(5) (S)-Malate <=> Fumarate. (S)-Malate <=> Fumarate + H2O (R01082, EC 4.2.1.2). Catalysed by fumarate hydratase, class II: Celgi_0680.
(6) Fumarate <=> Succinate. Quinone + Succinate <=> Hydroquinone + Fumarate (R02164, EC 1.3.5.1). Catalysed by succinate dehydrogenase flavoprotein subunit: Celgi_2524; succinate dehydrogenase iron-sulfur subunit: Celgi_2525; succinate dehydrogenase cytochrome b subunit: Celgi_2522; succinate dehydrogenase membrane anchor subunit: Celgi_2523.
(7) Succinate <=> Succinyl-CoA. ATP + Succinate + CoA <=> ADP + Orthophosphate + Succinyl-CoA (R00405, EC 6.2.1.5). Catalysed by succinyl-CoA synthetase alpha subunit: Celgi_0924; succinyl-CoA synthetase beta subunit: Celgi_0923.
(8) Succinyl-CoA <=> 2-Oxoglutarate. Reaction R01197.
(9) 2-Oxoglutarate <=> Isocitrate. Isocitrate + NADP+ <=> 2-Oxoglutarate + CO2 + NADPH + H+ (R00267, EC 1.1.1.42). Catalysed by isocitrate dehydrogenase: Celgi_0932.
(10) Isocitrate <=> cis-Aconitate. Isocitrate <=> cis-Aconitate + H2O (R01900, EC 4.2.1.3). Catalysed by aconitate hydratase: Celgi_1469.
(11) cis-Aconitate <=> Citrate. Citrate <=> cis-Aconitate + H2O (R01325, EC 4.2.1.3). Catalysed by aconitate hydratase: Celgi_1469.
(12) Citrate <=> (3S)-Citryl-CoA. Reaction R01322.
(13) (3S)-Citryl-CoA <=> Oxaloacetate + Acetyl-CoA. Reaction R00354.

Methylcitrate cycle (module M00982, partly present)
(1) Oxaloacetate + Propanoyl-CoA <=> 2-Methylcitrate. Reaction R00931.
(2) 2-Methylcitrate <=> 2-Methyl-trans-aconitate. Reaction R11263.
(3) 2-Methyl-trans-aconitate <=> (Z)-But-2-ene-1,2,3-tricarboxylate. Reaction R11264.
(4) (Z)-But-2-ene-1,2,3-tricarboxylate <=> (2S,3R)-3-Hydroxybutane-1,2,3-tricarboxylate. (2S,3R)-3-Hydroxybutane-1,2,3-tricarboxylate <=> (Z)-But-2-ene-1,2,3-tricarboxylate + H2O (R04425, EC 4.2.1.99). Catalysed by aconitate hydratase A / 2-methylisocitrate dehydratase: Celgi_1469.
(5) (2S,3R)-3-Hydroxybutane-1,2,3-tricarboxylate <=> Succinate. (2S,3R)-3-Hydroxybutane-1,2,3-tricarboxylate <=> Pyruvate + Succinate (R00409, EC 4.1.3.30). Catalysed by isocitrate/methylisocitrate lyase: Celgi_0624.
(6) Succinate <=> Fumarate. Reaction R02164 (Celgi_2524, Celgi_2525, Celgi_2522, Celgi_2523), as in step 6 of module M00173.
(7) Fumarate <=> (S)-Malate. Reaction R01082 (Celgi_0680), as in step 5 of module M00173.
(8) (S)-Malate <=> Oxaloacetate. Reaction R00342 (Celgi_0934, Celgi_1856), as in step 2 of module M00168. Alternatively: (S)-Malate + Quinone <=> Oxaloacetate + Hydroquinone (R00361, EC 1.1.5.4). Catalysed by malate dehydrogenase (quinone): Celgi_1685.

F420 biosynthesis, archaea (module M00378, partly present)
(1) 5-Amino-6-(1-D-ribitylamino)uracil <=> 5-Amino-5-(4-hydroxybenzyl)-6-(D-ribitylimino)-5,6-dihydrouracil. Reaction R12161.
(2) 5-Amino-5-(4-hydroxybenzyl)-6-(D-ribitylimino)-5,6-dihydrouracil <=> 7,8-Didemethyl-8-hydroxy-5-deazariboflavin. Reaction R12162.
(3) New starting compound: (2S)-2-Phospholactate <=> (2S)-Lactyl-2-diphospho-5'-guanosine. (2S)-2-Phospholactate + GTP <=> (2S)-Lactyl-2-diphospho-5'-guanosine + Diphosphate (R09397, EC 2.7.7.68). Catalysed by 2-phospho-L-lactate/phosphoenolpyruvate guanylyltransferase: Celgi_2152.
(4) (2S)-Lactyl-2-diphospho-5'-guanosine + 7,8-Didemethyl-8-hydroxy-5-deazariboflavin <=> Coenzyme F420-0. 7,8-Didemethyl-8-hydroxy-5-deazariboflavin + (2S)-Lactyl-2-diphospho-5'-guanosine <=> Coenzyme F420-0 + GMP (R09398, EC 2.7.8.28). Catalysed by LPPG:FO 2-phospho-L-lactate transferase: Celgi_2151.
(5) Coenzyme F420-0 <=> Coenzyme F420-1. Coenzyme F420-0 + GTP + L-Glutamate <=> Coenzyme F420-1 + GDP + Orthophosphate (R09399, EC 6.3.2.31). Catalysed by coenzyme F420-0:L-glutamate ligase / coenzyme F420-1:gamma-L-glutamate ligase: Celgi_2157.
(6) Coenzyme F420-1 <=> Coenzyme F420. Coenzyme F420-1 + GTP + L-Glutamate <=> Coenzyme F420 + GDP + Orthophosphate (R09400, EC 6.3.2.34). Catalysed by coenzyme F420-0:L-glutamate ligase / coenzyme F420-1:gamma-L-glutamate ligase: Celgi_2157.

Assimilatory sulfate reduction, sulfate => H2S (module M00176, partly present)
(1) Sulfate <=> Adenylyl sulfate. ATP + Sulfate <=> Diphosphate + Adenylyl sulfate (R00529, EC 2.7.7.4). Catalysed by sulfate adenylyltransferase subunit 1: Celgi_1091, Celgi_1494; sulfate adenylyltransferase subunit 2: Celgi_1090, Celgi_1495; sulfate adenylyltransferase: Celgi_1085.
(2) Adenylyl sulfate <=> 3'-Phosphoadenylyl sulfate. Reaction R00509.
(3) 3'-Phosphoadenylyl sulfate <=> Sulfite. Thioredoxin + 3'-Phosphoadenylyl sulfate <=> Thioredoxin disulfide + Sulfite + Adenosine 3',5'-bisphosphate (R02021, EC 1.8.4.8). Catalysed by phosphoadenosine phosphosulfate reductase: Celgi_1496.
(4) Sulfite <=> Hydrogen sulfide. Hydrogen sulfide + 3 NADP+ + 3 H2O <=> Sulfite + 3 NADPH + 3 H+ (R00858, EC 1.8.1.2). Catalysed by sulfite reductase (NADPH) flavoprotein alpha-component: Celgi_1025. Alternatively: Hydrogen sulfide + 6 Oxidized ferredoxin + 3 H2O <=> Sulfite + 6 Reduced ferredoxin + 6 H+ (R00859, EC 1.8.7.1). Catalysed by sulfite reductase (ferredoxin): Celgi_1498.

Denitrification, nitrate => nitrogen (module M00529, partly present)
(1) Nitrate <=> Nitrite. Reaction R00798 (Celgi_3024, Celgi_3023, Celgi_3021), as in step 1 of module M00530.
(2) Nitrite <=> Nitric oxide. Nitric oxide + H2O + Ferricytochrome c <=> Nitrite + Ferrocytochrome c + H+ (R00783, EC 1.7.2.1). Catalysed by nitrite reductase (NO-forming): Celgi_2248. Alternatively: Nitric oxide + H2O + Oxidized azurin <=> Nitrite + Reduced azurin + H+ (R00785, EC 1.7.2.1). Catalysed by nitrite reductase (NO-forming): Celgi_2248.
(3) Nitric oxide <=> Nitrous oxide. Reaction R00294.
(4) Nitrous oxide <=> Nitrogen. Reaction R02804.

Further reactions
Acetyl-CoA <=> Malonyl-CoA. ATP + Acetyl-CoA + HCO3- <=> ADP + Orthophosphate + Malonyl-CoA (R00742, EC 6.4.1.2). Catalysed by acetyl-CoA/propionyl-CoA/long-chain acyl-CoA carboxylase, biotin carboxylase, biotin carboxyl carrier protein: Celgi_2501.
Propanoyl-CoA <=> (S)-Methylmalonyl-CoA. ATP + Propanoyl-CoA + HCO3- <=> ADP + Orthophosphate + (S)-Methylmalonyl-CoA (R01859, EC 6.4.1.3). Catalysed by acetyl-CoA/propionyl-CoA/long-chain acyl-CoA carboxylase, biotin carboxylase, biotin carboxyl carrier protein: Celgi_2501; propionyl-CoA/long-chain acyl-CoA carboxylase carboxyl transferase subunit: Celgi_2495.
Acetoacetyl-CoA <=> Acetyl-CoA. 2 Acetyl-CoA <=> CoA + Acetoacetyl-CoA (R00238, EC 2.3.1.16, 2.3.1.9). Catalysed by acetyl-CoA C-acetyltransferase: Celgi_2731; acetyl-CoA acyltransferase: Celgi_1484.
Catechol <=> 2-Hydroxymuconate semialdehyde. Catechol + Oxygen <=> 2-Hydroxymuconate semialdehyde (R00816, EC 1.13.11.2). Catalysed by catechol 2,3-dioxygenase: Celgi_1668.
Acetaldehyde <=> Acetyl-CoA. Acetaldehyde + CoA + NAD+ <=> Acetyl-CoA + NADH + H+ (R00228, EC 1.2.1.10). Catalysed by acetaldehyde dehydrogenase / alcohol dehydrogenase: Celgi_2487.
4-Methylcatechol <=> 2-Hydroxy-5-methyl-cis,cis-muconic semialdehyde. 4-Methylcatechol + Oxygen <=> 2-Hydroxy-5-methyl-cis,cis-muconic semialdehyde (R05295, EC 1.13.11.2). Catalysed by catechol 2,3-dioxygenase: Celgi_1668.
Oxaloacetate + Acetyl-CoA <=> Citrate. Citrate + CoA <=> Acetyl-CoA + H2O + Oxaloacetate (R00351, EC 2.3.3.1). Catalysed by citrate synthase: Celgi_0719.
Isocitrate <=> Oxalosuccinate. Isocitrate + NADP+ <=> Oxalosuccinate + NADPH + H+ (R01899, EC 1.1.1.42). Catalysed by isocitrate dehydrogenase: Celgi_0932.
Oxalosuccinate <=> 2-Oxoglutarate. Oxalosuccinate <=> 2-Oxoglutarate + CO2 (R00268, EC 1.1.1.42). Catalysed by isocitrate dehydrogenase: Celgi_0932.
2-Oxoglutarate <=> L-Glutamate. L-Glutamate + NADP+ + H2O <=> 2-Oxoglutarate + Ammonia + NADPH + H+ (R00248, EC 1.4.1.13, 1.4.1.3, 1.4.1.4). Catalysed by glutamate dehydrogenase (NAD(P)+): Celgi_1051; glutamate dehydrogenase (NADP+): Celgi_2725; glutamate synthase (NADPH) large chain: Celgi_1817; glutamate synthase (NADPH) small chain: Celgi_1816, Celgi_2271.
5-Oxopentanoate <=> Glutarate. 5-Oxopentanoate + NAD+ + H2O <=> Glutarate + NADH + H+ (R02401, EC 1.2.1.20). Catalysed by succinate-semialdehyde dehydrogenase / glutarate-semialdehyde dehydrogenase: Celgi_0899, Celgi_2062.
Glycine <=> L-Serine. 5,10-Methylenetetrahydrofolate + Glycine + H2O <=> Tetrahydrofolate + L-Serine (R00945, EC 2.1.2.1). Catalysed by glycine hydroxymethyltransferase: Celgi_0949.
D-Glycerate <=> 2-Phospho-D-glycerate. D-Glycerate + ATP <=> 2-Phospho-D-glycerate + ADP (R08572, EC 2.7.1.165). Catalysed by glycerate 2-kinase: Celgi_1414.
2-Phospho-D-glycerate <=> Phosphoenolpyruvate. 2-Phospho-D-glycerate <=> Phosphoenolpyruvate + H2O (R00658, EC 4.2.1.11). Catalysed by enolase 1/2/3: Celgi_0633.
trans-Cinnamate <=> cis-3-(3-Carboxyethenyl)-3,5-cyclohexadiene-1,2-diol. trans-Cinnamate + Oxygen + NADH + H+ <=> cis-3-(3-Carboxyethenyl)-3,5-cyclohexadiene-1,2-diol + NAD+ (R06783, EC 1.14.12.19). Catalysed by 3-phenylpropionate/trans-cinnamate dioxygenase ferredoxin reductase component: Celgi_0929.
3-Oxoadipyl-CoA <=> Succinyl-CoA. Succinyl-CoA + Acetyl-CoA <=> CoA + 3-Oxoadipyl-CoA (R00829, EC 2.3.1.16). Catalysed by acetyl-CoA acyltransferase: Celgi_1484.
Acetate <=> Acetyl-CoA. ATP + Acetate + CoA <=> AMP + Diphosphate + Acetyl-CoA (R00235, EC 6.2.1.1). Catalysed by acetyl-CoA synthetase: Celgi_2636.
10-Formyltetrahydrofolate <=> 5,10-Methenyltetrahydrofolate. 5,10-Methenyltetrahydrofolate + H2O <=> 10-Formyltetrahydrofolate + H+ (R01655, EC 3.5.4.9). Catalysed by methylenetetrahydrofolate dehydrogenase (NADP+) / methenyltetrahydrofolate cyclohydrolase: Celgi_0950.
5,10-Methenyltetrahydrofolate <=> 5,10-Methylenetetrahydrofolate. 5,10-Methylenetetrahydrofolate + NADP+ <=> 5,10-Methenyltetrahydrofolate + NADPH (R01220, EC 1.5.1.5). Catalysed by methylenetetrahydrofolate dehydrogenase (NADP+) / methenyltetrahydrofolate cyclohydrolase: Celgi_0950.
5,10-Methylenetetrahydrofolate <=> 5-Methyltetrahydrofolate. 5-Methyltetrahydrofolate + NAD+ <=> 5,10-Methylenetetrahydrofolate + NADH + H+ (R07168, EC 1.5.1.54). Catalysed by methylenetetrahydrofolate reductase (NADH): Celgi_0095.
(2R)-3-Sulfolactate <=> 3-Sulfopyruvate. (2R)-3-Sulfolactate + NAD+ <=> 3-Sulfopyruvate + NADH + H+ (R07136, EC 1.1.1.37). Catalysed by malate dehydrogenase: Celgi_0934, Celgi_1856.
L-Aspartate <=> 4-Phospho-L-aspartate. ATP + L-Aspartate <=> ADP + 4-Phospho-L-aspartate (R00480, EC 2.7.2.4). Catalysed by aspartate kinase: Celgi_2848.
4-Phospho-L-aspartate <=> L-Aspartate 4-semialdehyde. L-Aspartate 4-semialdehyde + Orthophosphate + NADP+ <=> 4-Phospho-L-aspartate + NADPH + H+ (R02291, EC 1.2.1.11). Catalysed by aspartate-semialdehyde dehydrogenase: Celgi_2847.
L-Ribulose 5-phosphate <=> D-Xylulose 5-phosphate (R05850, EC 5.1.3.4). Catalysed by L-ribulose-5-phosphate 4-epimerase: Celgi_2578.
D-Fructose 6-phosphate <=> D-Fructose 1,6-bisphosphate. ATP + D-Fructose 6-phosphate <=> ADP + D-Fructose 1,6-bisphosphate (R00756, EC 2.7.1.11). Catalysed by ATP-dependent phosphofructokinase / diphosphate-dependent phosphofructokinase: Celgi_1623, Celgi_2417.
Acetaldehyde <=> Acetate. Acetaldehyde + NADP+ + H2O <=> Acetate + NADPH + H+ (R00711, EC 1.2.1.-). Catalysed by aldehyde dehydrogenase: Celgi_3073.
(S)-Malate <=> Glyoxylate. (S)-Malate + CoA <=> Acetyl-CoA + H2O + Glyoxylate (R00472, EC 2.3.3.9). Catalysed by malate synthase: Celgi_0623.
Pyruvate <=> Phosphoenolpyruvate. ATP + Pyruvate <=> ADP + Phosphoenolpyruvate (R00200, EC 2.7.1.40). Catalysed by pyruvate kinase: Celgi_1815.
Phosphoenolpyruvate <=> Enolpyruvoyl-2-diphospho-5'-guanosine. Phosphoenolpyruvate + GTP <=> Enolpyruvoyl-2-diphospho-5'-guanosine + Diphosphate (R12646, EC 2.7.7.105). Catalysed by 2-phospho-L-lactate/phosphoenolpyruvate guanylyltransferase: Celgi_2152.
Enolpyruvoyl-2-diphospho-5'-guanosine + 7,8-Didemethyl-8-hydroxy-5-deazariboflavin <=> Dehydro coenzyme F420-0. Enolpyruvoyl-2-diphospho-5'-guanosine + 7,8-Didemethyl-8-hydroxy-5-deazariboflavin <=> GMP + Dehydro coenzyme F420-0 (R12648, EC 2.7.8.28). Catalysed by LPPG:FO 2-phospho-L-lactate transferase: Celgi_2151.
Pyruvate <=> Acetyl-CoA. Pyruvate + CoA + NAD+ <=> Acetyl-CoA + CO2 + NADH + H+ (R00209, EC 1.2.1.104). Catalysed by pyruvate dehydrogenase E1 component: Celgi_1360; dihydrolipoyl dehydrogenase: Celgi_1398; pyruvate dehydrogenase E2 component (dihydrolipoyllysine-residue acetyltransferase): Celgi_1397.
